One subsystem of PS_utrecht_gapfilled_RCH2-Succinate (NJPBioInfoProjects/bf768_final_project_psimiae_database), a genome-scale metabolic model of an organism or community that the file does not name: 7 reactions and 2 genes.
The model file names no subsystems; reactions are grouped by the subsystem or pathway that their identifiers have in BiGG, VMH, KEGG or MetaCyc, so a group may be only a fragment of its pathway.

1. rxn03012, EC 3.5.99.-
   L-2-Amino-6-oxopimelate -> H2O + H+ + tetrahydrodipicolinate  (cytosol)

2. N-Succinyl-LL-2,6-diaminoheptanedioate amidohydrolase, EC 3.5.1.18
   H2O + N-Succinyl-L-2,6-diaminopimelate <-> Succinate + LL-2,6-Diaminopimelate  (cytosol)
   Genes: PS417_06155

3. L-aspartate-4-semialdehyde hydro-lyase [adding pyruvate and cyclizing; (2S,4S)-4-hydroxy-2,3,4,5-tetrahydrodipicolinate-forming], EC 4.3.3.7
   Pyruvate + L-Aspartate4-semialdehyde <-> H2O + H+ + (2S,4S)-4-Hydroxy-2,3,4,5-tetrahydrodipicolinate  (cytosol)
   Genes: PS417_14310

4. UDP-N-acetylmuramoyl-L-alanyl-D-glutamate:(L)-meso-2,6-diaminoheptanedioate gamma-ligase (ADP-forming), EC 6.3.2.13
   meso-2,6-Diaminopimelate + UDP-N-acetylmuramoyl-L-alanyl-D-glutamate + ATP -> UDP-N-acetylmuramoyl-L-alanyl-D-gamma-glutamyl-meso-2-6-diaminopimelate + Phosphate + ADP + H+  (cytosol)

5. UDP-N-acetylmuramoyl-L-alanyl-D-glutamyl-meso-2,6-diaminoheptanedioate:D-alanyl-D-alanine ligase(ADP-forming), EC 6.3.2.10, 6.3.2.15
   UDP-N-acetylmuramoyl-L-alanyl-D-gamma-glutamyl-meso-2-6-diaminopimelate + ATP + Ala-Ala -> ADP + Phosphate + UDP-N-acetylmuramoyl-L-alanyl-D-glutamyl-6-carboxy-L-lysyl-D-alanyl- D-alanine + H+  (cytosol)

6. 2,3,4,5-Tetrahydrodipicolinate:NAD+ oxidoreductase, EC 1.3.1.26
   Dihydrodipicolinate + H+ + NADH -> NAD + tetrahydrodipicolinate  (cytosol)

7. meso-2,6-diaminoheptanedioate carboxy-lyase (L-lysine-forming), EC 4.1.1.20
   H+ + meso-2,6-Diaminopimelate -> CO2 + L-Lysine  (cytosol)

Subsystem: Lysine biosynthesis